One subsystem of Path2Models BMID000000141375, a genome-scale metabolic model of Yersinia pestis bv. Antiqua (strain Nepal516): 20 reactions and 18 genes.
The model assigns no subsystems; reactions are grouped by the KEGG pathway of their KEGG reaction, so a group may be only a fragment of its pathway. Arrows are two-way because the pipeline did not curate directions.

1. Succinate-semialdehyde:NADP+ oxidoreductase, EC 1.2.1.16, 1.2.1.79
   2 H(+) + succinate(2-) + NADPH <-> 4-oxobutanoate + H2O + NADP(+)  (intracellular)
   Genes: YPN_2688 or YPN_3485
   KEGG R00714

2. 5-carboxymethyl-2-hydroxymuconic-semialdehyde:NADP+ oxidoreductase, EC 1.1.1.312, 1.2.1.45
   H(+) + H(+) + (3E)-5-oxopent-3-ene-1,2,5-tricarboxylate + NADPH <-> 5-Carboxymethyl-2-hydroxymuconic semialdehyde + H2O + NADP(+)  (intracellular)
   Genes: YPN_2360
   KEGG R04419

3. 3,4-Dihydroxyphenylacetate:oxygen 2,3-oxidoreductase (decyclizing), EC 1.13.11.15
   H(+) + 5-Carboxymethyl-2-hydroxymuconic semialdehyde <-> dioxygen + (3,4-dihydroxyphenyl)acetate  (intracellular)
   Genes: YPN_2359
   KEGG R03303

4. 4-hydroxyphenylacetate,NADH:oxygen oxidoreductase (3-hydroxylating), EC 1.14.14.9
   H2O + (3,4-dihydroxyphenyl)acetate + NAD(+) <-> H(+) + NADH(2-) + dioxygen + 4-hydroxyphenylacetate  (intracellular)
   Genes: YPN_2353 or YPN_2354
   KEGG R02698

5. Succinate-semialdehyde:NAD+ oxidoreductase, EC 1.2.1.16, 1.2.1.24
   2 H(+) + NADH(2-) + succinate(2-) <-> 4-oxobutanoate + H2O + NAD(+)  (intracellular)
   Genes: YPN_2688 or YPN_3485
   KEGG R00713

6. 3,4-dihydroxyphenylethyleneglycol:NAD+ oxidoreductase, EC 1.1.1.1
   3,4-dihydroxyphenylethyleneglycol + NAD(+) <-> H(+) + NADH(2-) + 3,4-dihydroxymandelaldehyde  (intracellular)
   Genes: YPN_1646 or YPN_2477
   KEGG R04880

7. 3-Hydroxyphenylacetate,NADH:oxygen oxidoreductase (3-hydroxylating), EC 1.14.14.9
   H2O + (3,4-dihydroxyphenyl)acetate + NAD(+) <-> H(+) + NADH(2-) + 3-hydroxyphenylacetate + dioxygen  (intracellular)
   Genes: YPN_2353 or YPN_2354
   KEGG R03299

8. 5-carboxymethyl-2-hydroxymuconic-semialdehyde:NAD+ oxidoreductase, EC 1.1.1.312, 1.2.1.45, 1.2.1.60
   2 H(+) + NADH(2-) + (3E)-5-oxopent-3-ene-1,2,5-tricarboxylate <-> 5-Carboxymethyl-2-hydroxymuconic semialdehyde + H2O + NAD(+)  (intracellular)
   Genes: YPN_2360
   KEGG R04418

9. L-Tyrosine:oxygen oxidoreductase (deaminating), EC 1.4.3.2
   H(+) + H2O + dioxygen + L-tyrosine zwitterion <-> H(+) + NH4(+) + 3-(4-hydroxyphenyl)pyruvate + hydrogen peroxide  (intracellular)
   Genes: YPN_2432 or YPN_2567 or YPN_3348
   KEGG R00729

10. L-tyrosine:2-oxoglutarate aminotransferase, EC 2.6.1.1, 2.6.1.5, 2.6.1.57, 2.6.1.9
   2-oxoglutarate + L-tyrosine zwitterion <-> 3-(4-hydroxyphenyl)pyruvate + L-glutamate  (intracellular)
   Genes: YPN_2567 or YPN_2432 or YPN_3348
   KEGG R00734

11. L-tyrosine:pyruvate aminotransferase, EC 2.6.1.58
   pyruvate + L-tyrosine zwitterion <-> 3-(4-hydroxyphenyl)pyruvate + L-alanine zwitterion  (intracellular)
   Genes: YPN_2432 or YPN_2567 or YPN_3348
   KEGG R09254

12. 4-hydroxy-2-oxo-heptandioate succinate semialdehyde-lyase (pyruvate-forming), EC 4.1.2.-, 4.1.2.n4
   4-oxobutanoate + pyruvate <-> 4-hydroxy-2-ketopimelate  (intracellular)
   Genes: YPN_2356
   KEGG R01645, R01647

13. R04895, EC 4.2.1.-
   2-oxohept-3-enedioate + H2O <-> 4-hydroxy-2-ketopimelate  (intracellular)
   Genes: YPN_2357
   KEGG R04895, R06897

14. R04131, EC 4.2.1.-
   H2O + 2-Oxohept-3-enedioate <-> 4-hydroxy-2-ketopimelate  (intracellular)
   Genes: YPN_2357
   KEGG R04131, R04132

15. 3,4-Dihydroxy-L-phenylalanine carboxy-lyase, EC 4.1.1.25, 4.1.1.28
   H(+) + L-dopa zwitterion <-> CO(2) + dopamine  (intracellular)
   Genes: YPN_2783
   KEGG R02080

16. L-tyrosine carboxy-lyase (tyramine-forming), EC 4.1.1.25, 4.1.1.28
   H(+) + L-tyrosine zwitterion <-> CO(2) + tyramine  (intracellular)
   Genes: YPN_2783
   KEGG R00736

17. 5-oxopent-3-ene-1,2,5-tricarboxylate carboxy-lyase, EC 4.1.1.68
   H(+) + 5-Carboxy-2-oxohept-3-enedioate <-> CO(2) + 2-oxohept-3-enedioate  (intracellular)
   Genes: YPN_2361 or YPN_2362
   KEGG R04380

18. R04134, EC 5.3.3.-
   2-oxohept-3-enedioate <-> 2-Oxohept-3-enedioate  (intracellular)
   Genes: YPN_2361 or YPN_2362
   KEGG R04134

19. R04777, EC 2.3.1.-
   H(+) + CoA + p-Hydroxyphenylacetylglycine <-> glycine + 4-Hydroxyphenylacetyl-CoA  (intracellular)
   Genes: YPN_0208
   KEGG R04777

20. 5-Carboxymethyl-2-hydroxymuconate delta2,delta4-2-oxo,delta3-isomerase, EC 5.3.3.10
   (3E)-5-oxopent-3-ene-1,2,5-tricarboxylate <-> 5-Carboxy-2-oxohept-3-enedioate  (intracellular)
   Genes: YPN_2358
   KEGG R04379

Genes: YPN_2688, YPN_3485, YPN_1646, YPN_2477, YPN_2783, YPN_2359, YPN_2353, YPN_2354, YPN_2567, YPN_2432, YPN_3348, YPN_0208, YPN_2358, YPN_2361, YPN_2362, YPN_2357, YPN_2356, YPN_2360

Subsystem: Tyrosine metabolism